Pathway: Flagellar assembly - Edwardsiella piscicida C07-087
KEGG pathway etc02040
Organism: Edwardsiella piscicida C07-087 (Prokaryotes > Bacteria > Enterobacteria > Edwardsiella)
Derived from the reference map by orthology, which does not show that the pathway is active here.
Class: Cellular Processes > Cell motility

Genes
* ETAC_10150: Flagellar hook-basal body complex protein FliE [K02408]
* fliF (ETAC_10155): flagellar MS-ring protein [K02409]
* fliG (ETAC_10160): flagellar motor switch protein G [K02410]
* ETAC_10165: Flagellar assembly protein FliH [K02411]
* fliI (ETAC_10170): flagellum-specific ATP synthase [K02412; EC 7.4.2.8]
* ETAC_10175: Flagellar protein FliJ [K02413]
* ETAC_10180: flagellar hook-length control protein FliK [K02414]
* fliL (ETAC_10185): flagellar basal body-associated protein FliL [K02415]
* fliM (ETAC_10190): flagellar motor switch protein FliM [K02416]
* ETAC_10195: Flagellar motor switch protein FliN [K02417]
* ETAC_10200: Flagellar biosynthesis protein FliO [K02418]
* ETAC_10205: Flagellar biosynthesis protein FliP [K02419]
* fliQ (ETAC_10210): flagellar biosynthesis protein FliQ [K02420]
* fliR (ETAC_10215): flagellar biosynthesis protein FliR [K02421]
* ETAC_05805: flagellar protein FlhE [K03516]
* flhA (ETAC_05800): flagellar biosynthesis protein FlhA [K02400]
* ETAC_05795: Flagellar biosynthesis protein FlhB [K02401]
* ETAC_05820: Flagellar basal-body P-ring formation protein FlgA [K02386]
* flgB (ETAC_05825): flagellar basal body rod protein FlgB [K02387]
* ETAC_05830: flagellar basal-body rod protein FlgC [K02388]
* flgD (ETAC_05835): flagellar basal body rod modification protein [K02389]
* flgE (ETAC_05840): flagellar hook protein FlgE [K02390]
* ETAC_05845: flagellar basal-body rod protein FlgF [K02391]
* flgG (ETAC_05850): flagellar basal body rod protein FlgG [K02392]
* flgH (ETAC_05855): flagellar basal body L-ring protein [K02393]
* flgI (ETAC_05860): flagellar basal body P-ring protein [K02394]
* flgJ (ETAC_05865): flagellar rod assembly protein/muramidase FlgJ [K02395]
* ETAC_05870: flagellar hook-associated protein FlgK [K02396]
* ETAC_05875: Flagellar hook-associated protein FlgL [K02397]
* ETAC_10105: Flagellar biosynthesis protein [K02406]
* ETAC_10110: Flagellar biosynthesis protein [K02406]
* ETAC_10115: Flagellar hook-associated protein FliD [K02407]
* ETAC_10120: Flagellar biosynthesis protein FliS [K02422]
* ETAC_10125: flagellar protein FliT [K02423]
* ETAC_06330: flagellar motor protein MotA [K02556]
* ETAC_06335: Flagellar motor rotation protein MotB [K02557]
* ETAC_05815: Negative regulator of flagellin synthesis FlgM [K02398]
* ETAC_05810: Flagellar biosynthesis protein FlgN [K02399]
* ETAC_07225: amino acid ABC transporter substrate-binding protein [K02424]
* ETAC_10095: flagella biosynthesis protein FliZ [K02425]
* ETAC_02210: RNA polymerase sigma factor RpoD [K03086]
* ETAC_06320: transcriptional activator FlhD [K02403]
* ETAC_06325: transcriptional activator FlhC [K02402]
* ETAC_02410: RNA polymerase factor sigma-54 [K03092]
* fliA (ETAC_10100): flagellar biosynthesis sigma factor [K02405]
